SRR9205982.asm1 (Gibbons-Lab/2021_microbiome_course_data): Inorganic Ion Transport and Metabolism
Organism: an organism or community that the file does not name
51 reactions and 35 genes.
The model file names no subsystems; reactions are grouped by the subsystem or pathway that their identifiers have in BiGG, VMH, KEGG or MetaCyc, so a group may be only a fragment of its pathway.

1. Calcium / sodium antiporter (1:1)
   Calcium [cytosol] + Sodium [periplasm] ⇌ Calcium [periplasm] + Sodium [cytosol]
   Genes: k141_5_46

2. Iron (II) transport via ABC system (periplasm)
   ATP [cytosol] + Fe2+ [periplasm] + H2O [cytosol] → ADP [cytosol] + Fe2+ [cytosol] + H+ [cytosol] + Phosphate [cytosol]
   Genes: k141_56_44 or (k141_101_143 and k141_60_353)

3. Ferroxidase, EC 1.16.3.1
   4 Fe2+ + 4 H+ + O2 → 4 Iron (Fe3+) + 2 H2O  (cytosol)
   Genes: k141_69_119

4. Iron (II) transport in via proton symport (periplasm)
   Fe2+ [periplasm] + H+ [periplasm] → Fe2+ [cytosol] + H+ [cytosol]
   Genes: k141_39_17

5. Iron (+2) transport in via permease (no H+)
   Fe2+ [periplasm] → Fe2+ [cytosol]
   Genes: k141_5_45

6. Iron transport from ferric-dicitrate via ABC system (periplasm)
   ATP [cytosol] + Fe(III)dicitrate [periplasm] + H2O [cytosol] → ADP [cytosol] + 2 Citrate [cytosol] + Iron (Fe3+) [cytosol] + H+ [cytosol] + Phosphate [cytosol]
   Genes: k141_51_54 or (k141_60_352 and k141_60_353)

7. Fe-enterobactin transport via ABC system (periplasm), EC 3.6.3.34
   ATP [cytosol] + Fe-enterobactin [periplasm] + H2O [cytosol] → ADP [cytosol] + Fe-enterobactin [cytosol] + H+ [cytosol] + Phosphate [cytosol]
   Genes: k141_60_352 and k141_60_353

8. Fe-enterobactin reduction (Fe(III)-unloading)
   2 Fe-enterobactin + Reduced FMN → 2 Enterochelin + 2 Fe2+ + FMN C17H19N4O9P + 2 H+  (cytosol)

9. Enterochelin transport (secretion periplasm)
   Enterochelin [periplasm] + H+ [periplasm] → Enterochelin [extracellular space] + H+ [cytosol]

10. Ferroxidase, EC 1.16.3.1
   4 Fe2+ + 4 H+ + O2 → 4 Iron (Fe3+) + 2 H2O  (periplasm)

11. Iron (III) transport via ABC system (periplasm to cytoplasm), EC 3.6.3.30
   ATP [cytosol] + Iron (Fe3+) [periplasm] + H2O [cytosol] → ADP [cytosol] + Iron (Fe3+) [cytosol] + H+ [cytosol] + Phosphate [cytosol]
   Genes: k141_101_46 or (k141_101_46 and k141_51_54)

12. Mercury (Hg+2) ABC transporter (periplasm)
   ATP [cytosol] + H2O [cytosol] + Mercury charged 2 [cytosol] → ADP [cytosol] + H+ [cytosol] + Mercury charged 2 [periplasm] + Phosphate [cytosol]
   Genes: k141_69_198 or k141_69_93

13. Magnesium (+2) transport in via diffusion
   Magnesium [periplasm] → Magnesium [cytosol]
   Genes: k141_51_214

14. Magnesium (Mg+2) ABC transporter (ubtake, periplasm), EC 3.6.3.2
   ATP [cytosol] + H2O [cytosol] + Magnesium [periplasm] → ADP [cytosol] + H+ [cytosol] + Magnesium [cytosol] + Phosphate [cytosol]
   Genes: k141_26_86 or k141_5_202

15. Nitrious oxide transport (diffusion)
   Nitrous oxide [periplasm] ⇌ Nitrous oxide [cytosol]
   Genes: none (spontaneous)

16. Sodium proton antiporter (H:NA is 2) (periplasm)
   2 H+ [periplasm] + Sodium [cytosol] → 2 H+ [cytosol] + Sodium [periplasm]
   Genes: k141_5_168

17. Sodium transport out via proton antiport (cytoplasm to periplasm)
   H+ [periplasm] + Sodium [cytosol] → H+ [cytosol] + Sodium [periplasm]
   Genes: k141_39_65 or k141_5_131

18. Ammonia reversible transport (periplasm)
   Ammonium [periplasm] ⇌ Ammonium [cytosol]
   Genes: none (spontaneous)

19. O2 transport via diffusion (periplasm)
   O2 [periplasm] ⇌ O2 [cytosol]
   Genes: none (spontaneous)

20. Phosphate reversible transport via symport (periplasm)
   H+ [periplasm] + Phosphate [periplasm] → H+ [cytosol] + Phosphate [cytosol]

21. Salmochelin S4 Fe III transport via ABC system periplasm
   ATP [cytosol] + H2O [cytosol] + Salmochelin-S4-Fe-III [periplasm] → ADP [cytosol] + H+ [cytosol] + Phosphate [cytosol] + Salmochelin-S4-Fe-III [cytosol]
   Genes: k141_60_352 and k141_60_353

22. Salmochelin S4 Fe III reduction Fe III unloading
   FADH2 + 2 Salmochelin-S4-Fe-III → FAD + 2 Fe2+ + 4 H+ + 2 Salmochelin-S4  (cytosol)

23. Salmochelin S4 transport secretion periplasm
   H+ [periplasm] + Salmochelin-S4 [periplasm] → H+ [cytosol] + Salmochelin-S4 [extracellular space]

24. Sulfate transport in via proton symport (periplasm to cytoplasm)
   H+ [periplasm] + Sulfate [periplasm] → H+ [cytosol] + Sulfate [cytosol]
   Genes: k141_39_52

25. Sulfate transport via ABC system (periplasm), EC 3.6.3.25
   ATP [cytosol] + H2O [cytosol] + Sulfate [periplasm] → ADP [cytosol] + H+ [cytosol] + Phosphate [cytosol] + Sulfate [cytosol]
   Genes: k141_60_214 or k141_68_202

26. Thiosulfate transport via ABC system (periplasm), EC 3.6.3.25
   ATP [cytosol] + H2O [cytosol] + Thiosulfate [periplasm] → ADP [cytosol] + H+ [cytosol] + Phosphate [cytosol] + Thiosulfate [cytosol]
   Genes: k141_60_214 or k141_68_202

27. Cadmium (Cd+2) ABC transporter (periplasm), EC 3.6.3.3, 3.6.3.46
   ATP [cytosol] + Cadmium [cytosol] + H2O [cytosol] → ADP [cytosol] + Cadmium [periplasm] + H+ [cytosol] + Phosphate [cytosol]
   Genes: k141_69_198 or k141_69_93

28. Cadmium (+2) transport in via permease (no H+)
   Cadmium [periplasm] → Cadmium [cytosol]
   Genes: k141_5_45

29. Cadmium (Cd+2) transport out via proton antiport (periplasm)
   Cadmium [cytosol] + H+ [periplasm] → Cadmium [periplasm] + H+ [cytosol]
   Genes: k141_69_34

30. Chloride transport out via proton antiport (2:1) (periplasm)
   2 Chloride [cytosol] + H+ [periplasm] → 2 Chloride [periplasm] + H+ [cytosol]
   Genes: k141_45_1

31. Chloride ion transport in via diffusion (periplasm)
   Chloride [periplasm] → Chloride [cytosol]
   Genes: k141_45_1

32. Cobalt (Co+2) ABC transporter (periplasm)
   ATP [cytosol] + Co2+ [cytosol] + H2O [cytosol] → ADP [cytosol] + Co2+ [periplasm] + H+ [cytosol] + Phosphate [cytosol]
   Genes: k141_45_70 or k141_69_198 or k141_69_93

33. Cobalt transport in via permease (no H+)
   Co2+ [periplasm] → Co2+ [cytosol]
   Genes: k141_51_214 or k141_5_45

34. Cobalt (Co+2) transport out via proton antiport (periplasm)
   Co2+ [cytosol] + H+ [periplasm] → Co2+ [periplasm] + H+ [cytosol]
   Genes: k141_69_34

35. Cobalt II transport via ABC system periplasm I
   ATP [cytosol] + Co2+ [periplasm] + H2O [cytosol] → ADP [cytosol] + Co2+ [cytosol] + H+ [cytosol] + Phosphate [cytosol]
   Genes: k141_45_70 or k141_69_88

36. Copper (Cu+2) ABC transporter (periplasm), EC 3.6.3.4
   ATP [cytosol] + Copper [cytosol] + H2O [cytosol] → ADP [cytosol] + Copper [periplasm] + H+ [cytosol] + Phosphate [cytosol]
   Genes: k141_69_198 or k141_69_93

37. Copper transport in via permease (no H+)
   Copper [periplasm] → Copper [cytosol]
   Genes: k141_5_45

38. Potassium ABC transporter (periplasm), EC 3.6.3.10, 3.6.3.12
   ATP [cytosol] + H2O [cytosol] + Potassium [periplasm] → ADP [cytosol] + H+ [cytosol] + Potassium [cytosol] + Phosphate [cytosol]
   Genes: (k141_69_197 and k141_69_198) or (k141_69_197 and k141_69_198 and k141_69_199) or (k141_69_197 and k141_69_198 and k141_69_201)

39. Potassium transport out via proton antiport (periplasm)
   H+ [periplasm] + Potassium [cytosol] → H+ [cytosol] + Potassium [periplasm]
   Genes: k141_60_244 or k141_74_14

40. Potassium transport in via proton symport (periplasm)
   H+ [periplasm] + Potassium [periplasm] → H+ [cytosol] + Potassium [cytosol]
   Genes: k141_101_138 or k141_26_36 or (k141_101_138 and k141_26_36)

41. Manganese (Mn+2) transport out via proton antiport (periplasm)
   H+ [periplasm] + Manganese [cytosol] → H+ [cytosol] + Manganese [periplasm]
   Genes: k141_69_34

42. Manganese transport in via permease (no H+)
   Manganese [periplasm] → Manganese [cytosol]
   Genes: k141_5_45

43. Manganese Mn2 transport via ABC system periplasm, EC 3.6.3.35
   ATP [cytosol] + H2O [cytosol] + Manganese [periplasm] → ADP [cytosol] + H+ [cytosol] + Manganese [cytosol] + Phosphate [cytosol]
   Genes: k141_101_203 or k141_68_79 or (k141_101_143 and k141_101_203) or (k141_101_143 and k141_60_353)

44. Nickle (Ni+2) ABC transporter (periplasm), EC 3.6.3.24
   ATP [cytosol] + H2O [cytosol] + Nickel [cytosol] → ADP [cytosol] + H+ [cytosol] + Nickel [periplasm] + Phosphate [cytosol]
   Genes: k141_69_198 or k141_69_93

45. Nickel (+2) transport in via permease (no H+)
   Nickel [periplasm] → Nickel [cytosol]
   Genes: k141_51_214

46. Nickle (Ni+2) transport out via proton antiport (periplasm)
   H+ [periplasm] + Nickel [cytosol] → H+ [cytosol] + Nickel [periplasm]
   Genes: k141_69_34

47. Nickel transport via ABC system (uptake, periplasm), EC 3.6.3.24
   ATP [cytosol] + H2O [cytosol] + Nickel [periplasm] → ADP [cytosol] + H+ [cytosol] + Nickel [cytosol] + Phosphate [cytosol]
   Genes: k141_101_227 or k141_45_70

48. Zinc (Zn+2) ABC transporter, efflux (periplasm), EC 3.6.3.5
   ATP [cytosol] + H2O [cytosol] + Zinc [cytosol] → ADP [cytosol] + H+ [cytosol] + Phosphate [cytosol] + Zinc [periplasm]
   Genes: k141_69_198 or k141_69_93

49. Zinc transport in via permease (no H+)
   Zinc [periplasm] → Zinc [cytosol]
   Genes: k141_5_45

50. Zinc (Zn+2) transport out via proton antiport (periplasm)
   H+ [periplasm] + Zinc [cytosol] → H+ [cytosol] + Zinc [periplasm]
   Genes: k141_69_34

51. Zinc (Zn+2) transport via ABC system (periplasm), EC 3.6.3.5
   ATP [cytosol] + H2O [cytosol] + Zinc [periplasm] → ADP [cytosol] + H+ [cytosol] + Phosphate [cytosol] + Zinc [cytosol]
   Genes: k141_101_203 or k141_68_79 or (k141_101_143 and k141_101_203)

Genes: k141_5_46, k141_69_198, k141_69_93, k141_69_34, k141_5_45, k141_45_1, k141_45_70, k141_51_214, k141_69_88, k141_56_44, k141_101_143, k141_60_353, k141_39_17, k141_51_54, k141_60_352, k141_101_46, k141_69_119, k141_69_197, k141_69_199, k141_69_201, k141_101_138, k141_26_36, k141_60_244, k141_74_14, k141_26_86, k141_5_202, k141_101_203, k141_68_79, k141_5_168, k141_39_65, k141_5_131, k141_101_227, k141_39_52, k141_60_214, k141_68_202